BOFsensitivity_PA (jdtibochab/sensitivityAnalysis): Oxidative phosphorylation
Organism: an organism or community that the file does not name
7 reactions and 29 genes.

1. F0F1-ATP synthase Complex V, EC 3.6.3.14
   ADP [mitochondrion] + 3 H+ [cytosol] + Phosphate [mitochondrion] → ATP [mitochondrion] + 2 H+ [mitochondrion] + H2O [mitochondrion]
   Genes: maker_Scaffold_685-augustus-gene-0.113 and augustus_masked_Scaffold_1130-abinit-gene-0.2 and maker_Scaffold_1038-augustus-gene-0.43 and maker_Scaffold_156-augustus-gene-0.44 and snap_masked_Scaffold_291-abinit-gene-0.6 and (snap_masked_Scaffold_291-abinit-gene-0.19 or maker_Scaffold_1766-augustus-gene-0.20) and (maker_Scaffold_5-augustus-gene-0.201 or maker_Scaffold_2732-augustus-gene-0.8) and maker_Scaffold_930-augustus-gene-0.14 and genemark_Scaffold_1087-abinit-gene-0.4

2. Inorganic diphosphatase, EC 3.6.1.1
   H2O + Diphosphate → 2 Phosphate  (chloroplast)
   Genes: (genemark_Scaffold_777-abinit-gene-0.13) or (maker_Scaffold_1004-augustus-gene-0.54)

3. inorganic pyrophosphatase, EC 3.6.1.1
   H2O + Diphosphate → 2 Phosphate  (mitochondrion)
   Genes: (genemark_Scaffold_777-abinit-gene-0.13) or (maker_Scaffold_1004-augustus-gene-0.54)

4. NADH:ubiquinone oxidoreductase Complex I, EC 1.6.5.3
   H+ + Nicotinamide adenine dinucleotide - reduced + Ubiquinone → Nicotinamide adenine dinucleotide + Ubiquinol  (mitochondrion)
   Genes: maker_Scaffold_166-augustus-gene-0.252 and augustus_masked_Scaffold_128-abinit-gene-0.11 and maker_Scaffold_183-augustus-gene-0.78 and maker_Scaffold_386-augustus-gene-0.15 and maker_Scaffold_1120-augustus-gene-0.81 and maker_Scaffold_255-augustus-gene-0.125 and maker_Scaffold_888-augustus-gene-0.206 and maker_Scaffold_1168-augustus-gene-0.66 and genemark_Scaffold_64-abinit-gene-0.89 and maker_Scaffold_438-snap-gene-0.29 and maker_Scaffold_1534-snap-gene-0.15 and maker_Scaffold_3-augustus-gene-0.181 and maker_Scaffold_514-snap-gene-0.23

5. Cytochrome c peroxidase, mitochondrial, EC 1.11.1.5
   2 Ferrocytochrome c + 2 H+ + Hydrogen peroxide → 2 Ferricytochrome c + 2 H2O  (mitochondrion)
   Genes: maker_Scaffold_687-snap-gene-0.60

6. ubiquinol-cytochrome c oxidoreductase Complex III, EC 1.10.2.2
   2 Ferricytochrome c [mitochondrion] + 2 H+ [mitochondrion] + Ubiquinol [mitochondrion] → 2 Ferrocytochrome c [mitochondrion] + 4 H+ [cytosol] + Ubiquinone [mitochondrion]
   Genes: maker_Scaffold_2109-augustus-gene-0.10 and maker_Scaffold_3-augustus-gene-0.192

7. cytochrome c oxidase Complex IV, EC 1.9.3.1
   4 Ferrocytochrome c [mitochondrion] + 8 H+ [mitochondrion] + O2 [mitochondrion] → 4 Ferricytochrome c [mitochondrion] + 4 H+ [cytosol] + 2 H2O [mitochondrion]
   Genes: maker_Scaffold_2109-augustus-gene-0.10 and maker_Scaffold_3-augustus-gene-0.192